Pyruvate metabolism in Salmonella enterica subsp enterica serovar Paratyphi A str AKU 12601
Subsystem of AGORA2 Salmonella enterica subsp enterica serovar Paratyphi A str AKU 12601, a genome-scale metabolic model of Salmonella enterica subsp enterica serovar Paratyphi A str AKU 12601, version 2.01. It holds 24 reactions and 31 genes.

reaction | equation | compartment | EC | gene rule | PMID
aldehyde dehydrogenase (aminoacetaldehyde, nad[c]) | Aminoacetaldehyde + H2O + NAD+ ⇌ Glycine + 2 H+ + NADH | cytosol | 1.2.1.3 | SSPA_RS15185 | -
2-Oxogluterate synthase | CO2 + NADH + Succinyl-CoA → 2-Oxoglutarate + CoA + NAD+ | cytosol | 1.2.4.2, 1.8.1.4, 2.3.1.61 | SSPA_RS10060 or SSPA_RS10055 | -
alcohol dehydrogenase (glycerol) | D-Glyceraldehyde + H+ + NADH ⇌ Glycerol + NAD+ | cytosol | 1.1.1.1 | SSPA_RS06500 or SSPA_RS21690 or SSPA_RS05615 | -
Lactaldehyde Dehydrogenase | H2O + (S)-lactaldehyde + NAD+ → 2 H+ + L-lactate + NADH | cytosol | 1.2.1.22 | SSPA_RS17880 or SSPA_RS19670 | -
L-Lactate dehydrogenase, irreversible | 2 Ferricytochrome c + L-lactate → 2 Ferrocytochrome C + 2 H+ + Pyruvate | cytosol | - | SSPA_RS17950 | -
D-Lactate Dehydrogenase | D-lactate + NAD+ ⇌ H+ + NADH + Pyruvate | cytosol | 1.1.1.28 | SSPA_RS03415 or SSPA_RS06170 | -
pyruvate formate lyase | CoA + Pyruvate → Acetyl-CoA + Formate | cytosol | 2.3.1.54 | (SSPA_RS09575 or SSPA_RS09140 or SSPA_RS15755) or (SSPA_RS09155 or SSPA_RS09570) | -
acetaldehyde dehydrogenase (acetylating) | Acetaldehyde + CoA + NAD+ ⇌ Acetyl-CoA + H+ + NADH | cytosol | 1.2.1.10 | SSPA_RS05615 or SSPA_RS02015 | -
Acetyl-CoA:carbon-dioxide ligase (ADP-forming) | Acetyl-CoA + Carboxybiotin-carboxyl-carrier protein → Holocarboxylase (biotin covalent bound to Lys residue of apoC) + Malonyl-CoA | cytosol | 6.4.1.2 | SSPA_RS01200 and SSPA_RS02490 | -
Pyruvate-flavodoxin oxidoreductase (EC 1.2.7.-) | Acetyl-CoA + CO2 + Reduced ferredoxin ⇌ CoA + Oxidized ferredoxin + H+ + Pyruvate | cytosol | 1.2.7.1 | SSPA_RS06150 | -
pyruvate oxidase | H2O + Pyruvate + Ubiquinone-8 → Acetate + CO2 + Ubiquinol-8 | cytosol | 1.2.2.2 | SSPA_RS09340 | -
acetate kinase | Acetate + ATP ⇌ Acetyl phosphate + ADP | cytosol | 2.7.2.1 | SSPA_RS02640 or SSPA_RS15760 | -
acylphosphatase (2) | Acetyl phosphate + H2O → Acetate + H+ + phosphate | cytosol | 3.6.1.7 | SSPA_RS08850 | -
phosphotransacetylase | Acetyl-CoA + phosphate ⇌ Acetyl phosphate + CoA | cytosol | 2.3.1.8 | SSPA_RS02635 | -
pyruvate decarboxylase | H+ + Pyruvate → Acetaldehyde + CO2 | cytosol | 4.1.1.1 | SSPA_RS02270 | -
L-Lactate dehydrogenase (ubiquinone) | L-lactate + Ubiquinone-8 → Pyruvate + Ubiquinol-8 | cytosol | 1.1.2.3 | SSPA_RS17950 | -
L-Lactate dehydrogenase (menaquinone) | L-lactate + Menaquinone 8 → Menaquinol 8 + Pyruvate | cytosol | 1.1.2.3 | SSPA_RS17950 | -
Malic Enzyme (NADP) | L-malate + NADP+ → CO2 + NADPH + Pyruvate | cytosol | 1.1.1.40 | SSPA_RS01975 | -
Methylglyoxal Synthase | Dihydroxyacetone phosphate → methylglyoxal + phosphate | cytosol | 4.2.3.3 | SSPA_RS08885 | -
Lactoylglutathione Lyase | Reduced glutathione + methylglyoxal → (R)-S-lactoylglutathionate(1-) | cytosol | 4.4.1.5 | SSPA_RS07095 | -
Hydroxyacylglutathione Hydrolase | H2O + (R)-S-lactoylglutathionate(1-) → Reduced glutathione + H+ + D-lactate | cytosol | 3.1.2.6 | SSPA_RS12685 | -
D-Lactate dehydrogenase irreversible | 2 Ferricytochrome c + D-lactate → 2 Ferrocytochrome C + 2 H+ + Pyruvate | cytosol | 1.1.2.4, 1.1.2.5 | SSPA_RS03415 or SSPA_RS06170 | -
D-lactate dehydrogenase | D-lactate + Ubiquinone-8 → Pyruvate + Ubiquinol-8 | cytosol | 1.1.2.4 | SSPA_RS06170 or SSPA_RS03415 | -
phosphoenolpyruvate carboxylase, reversible | H+ + Oxaloacetate + phosphate ⇌ CO2 + H2O + Phosphoenolpyruvate | cytosol | 4.1.1.31 | SSPA_RS20030 | -

Genes: SSPA_RS15185, SSPA_RS05615, SSPA_RS02015, SSPA_RS01200, SSPA_RS02490, SSPA_RS02640, SSPA_RS15760, SSPA_RS08850, SSPA_RS10060, SSPA_RS10055, SSPA_RS06500, SSPA_RS21690, SSPA_RS03415, SSPA_RS06170, SSPA_RS12685, SSPA_RS17880, SSPA_RS19670, SSPA_RS07095, SSPA_RS17950, SSPA_RS01975, SSPA_RS08885, SSPA_RS09575, SSPA_RS09140, SSPA_RS15755, SSPA_RS09155, SSPA_RS09570, SSPA_RS06150, SSPA_RS09340, SSPA_RS20030, SSPA_RS02635, SSPA_RS02270